Serine/threonine-protein kinase MRCK gamma (gene CDC42BPG, UniProt Q6DT37, HMDBP08487, locus 11q13.1); also called CDC42-binding protein kinase gamma, DMPK-like gamma, MRCK gamma, Myotonic dystrophy kinase-related CDC42-binding kinase gamma, Myotonic dystrophy protein kinase-like alpha, Myotonic dystrophy protein kinase-like gamma (part 1 of 2)

Organism: Homo sapiens
EC: 2.7.11.1
Location: Cytoplasm
General function: Involved in protein serine/threonine kinase activity
Specific function: May act as a downstream effector of CDC42 in cytoskeletal reorganization. Contributes to the actomyosin contractility required for cell invasion, through the regulation of MYPT1 and thus MLC2 phosphorylation
Domains: PH (PF00169), C1_1 (PF00130), Pkinase (PF00069), CNH (PF00780), Pkinase_C (PF00433), DMPK_coil (PF08826)

Associated metabolites:
Guanosine triphosphate; Magnesium; Adenosine triphosphate; ADP; DG(14:0/14:0/0:0); DG(14:0/14:1(9Z)/0:0); DG(14:0/15:0/0:0); DG(14:0/16:0/0:0); DG(14:0/16:1(9Z)/0:0); DG(14:0/18:0/0:0); DG(14:0/18:1(11Z)/0:0); DG(14:0/18:1(9Z)/0:0); DG(14:0/18:2(9Z,12Z)/0:0); DG(14:0/18:3(6Z,9Z,12Z)/0:0); DG(14:0/18:3(9Z,12Z,15Z)/0:0); DG(14:0/18:4(6Z,9Z,12Z,15Z)/0:0); DG(14:0/20:0/0:0); DG(14:0/20:1(11Z)/0:0); DG(14:0/20:2(11Z,14Z)/0:0); DG(14:0/20:3(5Z,8Z,11Z)/0:0); DG(14:0/20:3(8Z,11Z,14Z)/0:0); DG(14:0/20:4(5Z,8Z,11Z,14Z)/0:0); DG(14:0/20:4(8Z,11Z,14Z,17Z)/0:0); DG(14:0/20:5(5Z,8Z,11Z,14Z,17Z)/0:0); DG(14:0/22:0/0:0); DG(14:0/22:1(13Z)/0:0); DG(14:0/22:2(13Z,16Z)/0:0); DG(14:0/22:4(7Z,10Z,13Z,16Z)/0:0); DG(14:0/22:5(4Z,7Z,10Z,13Z,16Z)/0:0); DG(14:0/22:5(7Z,10Z,13Z,16Z,19Z)/0:0); DG(14:0/22:6(4Z,7Z,10Z,13Z,16Z,19Z)/0:0); DG(14:0/24:0/0:0); DG(14:0/24:1(15Z)/0:0); DG(14:1(9Z)/14:0/0:0); DG(14:1(9Z)/14:1(9Z)/0:0); DG(14:1(9Z)/15:0/0:0); DG(14:1(9Z)/16:0/0:0); DG(14:1(9Z)/16:1(9Z)/0:0); DG(14:1(9Z)/18:0/0:0); DG(14:1(9Z)/18:1(11Z)/0:0); DG(14:1(9Z)/18:1(9Z)/0:0); DG(14:1(9Z)/18:2(9Z,12Z)/0:0); DG(14:1(9Z)/18:3(6Z,9Z,12Z)/0:0); DG(14:1(9Z)/18:3(9Z,12Z,15Z)/0:0); DG(14:1(9Z)/18:4(6Z,9Z,12Z,15Z)/0:0); DG(14:1(9Z)/20:0/0:0); DG(14:1(9Z)/20:1(11Z)/0:0); DG(14:1(9Z)/20:2(11Z,14Z)/0:0); DG(14:1(9Z)/20:3(5Z,8Z,11Z)/0:0); DG(14:1(9Z)/20:3(8Z,11Z,14Z)/0:0); DG(14:1(9Z)/20:4(5Z,8Z,11Z,14Z)/0:0); DG(14:1(9Z)/20:4(8Z,11Z,14Z,17Z)/0:0); DG(14:1(9Z)/20:5(5Z,8Z,11Z,14Z,17Z)/0:0); DG(14:1(9Z)/22:0/0:0); DG(14:1(9Z)/22:1(13Z)/0:0); DG(14:1(9Z)/22:2(13Z,16Z)/0:0); DG(14:1(9Z)/22:4(7Z,10Z,13Z,16Z)/0:0); DG(14:1(9Z)/22:5(4Z,7Z,10Z,13Z,16Z)/0:0); DG(14:1(9Z)/22:5(7Z,10Z,13Z,16Z,19Z)/0:0); DG(14:1(9Z)/22:6(4Z,7Z,10Z,13Z,16Z,19Z)/0:0); DG(14:1(9Z)/24:0/0:0); DG(14:1(9Z)/24:1(15Z)/0:0); DG(15:0/14:0/0:0); DG(15:0/14:1(9Z)/0:0); DG(15:0/15:0/0:0); DG(15:0/16:0/0:0); DG(15:0/16:1(9Z)/0:0); DG(15:0/18:0/0:0); DG(15:0/18:1(11Z)/0:0); DG(15:0/18:1(9Z)/0:0); DG(15:0/18:2(9Z,12Z)/0:0); DG(15:0/18:3(6Z,9Z,12Z)/0:0); DG(15:0/18:3(9Z,12Z,15Z)/0:0); DG(15:0/18:4(6Z,9Z,12Z,15Z)/0:0); DG(15:0/20:0/0:0); DG(15:0/20:1(11Z)/0:0); DG(15:0/20:2(11Z,14Z)/0:0); DG(15:0/20:3(5Z,8Z,11Z)/0:0); DG(15:0/20:3(8Z,11Z,14Z)/0:0); DG(15:0/20:4(5Z,8Z,11Z,14Z)/0:0); DG(15:0/20:4(8Z,11Z,14Z,17Z)/0:0); DG(15:0/20:5(5Z,8Z,11Z,14Z,17Z)/0:0); DG(15:0/22:0/0:0); DG(15:0/22:1(13Z)/0:0); DG(15:0/22:2(13Z,16Z)/0:0); DG(15:0/22:4(7Z,10Z,13Z,16Z)/0:0); DG(15:0/22:5(4Z,7Z,10Z,13Z,16Z)/0:0); DG(15:0/22:5(7Z,10Z,13Z,16Z,19Z)/0:0); DG(15:0/22:6(4Z,7Z,10Z,13Z,16Z,19Z)/0:0); DG(15:0/24:0/0:0); DG(15:0/24:1(15Z)/0:0); DG(16:0/14:0/0:0); DG(16:0/14:1(9Z)/0:0); DG(16:0/15:0/0:0); DG(16:0/16:0/0:0); DG(16:0/16:1(9Z)/0:0); DG(16:0/18:0/0:0); DG(16:0/18:1(11Z)/0:0); DG(16:0/18:1(9Z)/0:0); DG(16:0/18:2(9Z,12Z)/0:0); DG(16:0/18:3(6Z,9Z,12Z)/0:0); DG(16:0/18:3(9Z,12Z,15Z)/0:0); DG(16:0/18:4(6Z,9Z,12Z,15Z)/0:0); DG(16:0/20:0/0:0); DG(16:0/20:1(11Z)/0:0); DG(16:0/20:2(11Z,14Z)/0:0); DG(16:0/20:3(5Z,8Z,11Z)/0:0); DG(16:0/20:3(8Z,11Z,14Z)/0:0); DG(16:0/20:4(5Z,8Z,11Z,14Z)/0:0); DG(16:0/20:4(8Z,11Z,14Z,17Z)/0:0); DG(16:0/20:5(5Z,8Z,11Z,14Z,17Z)/0:0); DG(16:0/22:0/0:0); DG(16:0/22:1(13Z)/0:0); DG(16:0/22:2(13Z,16Z)/0:0); DG(16:0/22:4(7Z,10Z,13Z,16Z)/0:0); DG(16:0/22:5(4Z,7Z,10Z,13Z,16Z)/0:0); DG(16:0/22:5(7Z,10Z,13Z,16Z,19Z)/0:0); DG(16:0/22:6(4Z,7Z,10Z,13Z,16Z,19Z)/0:0); DG(16:0/24:0/0:0); DG(16:0/24:1(15Z)/0:0); DG(16:1(9Z)/14:0/0:0); DG(16:1(9Z)/14:1(9Z)/0:0); DG(16:1(9Z)/15:0/0:0); DG(16:1(9Z)/16:0/0:0); DG(16:1(9Z)/16:1(9Z)/0:0); DG(16:1(9Z)/18:0/0:0); DG(16:1(9Z)/18:1(11Z)/0:0); DG(16:1(9Z)/18:1(9Z)/0:0); DG(16:1(9Z)/18:2(9Z,12Z)/0:0); DG(16:1(9Z)/18:3(6Z,9Z,12Z)/0:0); DG(16:1(9Z)/18:3(9Z,12Z,15Z)/0:0); DG(16:1(9Z)/18:4(6Z,9Z,12Z,15Z)/0:0); DG(16:1(9Z)/20:0/0:0); DG(16:1(9Z)/20:1(11Z)/0:0); DG(16:1(9Z)/20:2(11Z,14Z)/0:0); DG(16:1(9Z)/20:3(5Z,8Z,11Z)/0:0); DG(16:1(9Z)/20:3(8Z,11Z,14Z)/0:0); DG(16:1(9Z)/20:4(5Z,8Z,11Z,14Z)/0:0); DG(16:1(9Z)/20:4(8Z,11Z,14Z,17Z)/0:0); DG(16:1(9Z)/20:5(5Z,8Z,11Z,14Z,17Z)/0:0); DG(16:1(9Z)/22:0/0:0); DG(16:1(9Z)/22:1(13Z)/0:0); DG(16:1(9Z)/22:2(13Z,16Z)/0:0); DG(16:1(9Z)/22:4(7Z,10Z,13Z,16Z)/0:0); DG(16:1(9Z)/22:5(4Z,7Z,10Z,13Z,16Z)/0:0); DG(16:1(9Z)/22:5(7Z,10Z,13Z,16Z,19Z)/0:0); DG(16:1(9Z)/22:6(4Z,7Z,10Z,13Z,16Z,19Z)/0:0); DG(16:1(9Z)/24:0/0:0); DG(16:1(9Z)/24:1(15Z)/0:0); DG(18:0/14:0/0:0); DG(18:0/14:1(9Z)/0:0); DG(18:0/15:0/0:0); DG(18:0/16:0/0:0); DG(18:0/16:1(9Z)/0:0); DG(18:0/18:0/0:0); DG(18:0/18:1(11Z)/0:0); DG(18:0/18:1(9Z)/0:0); DG(18:0/18:2(9Z,12Z)/0:0); DG(18:0/18:3(6Z,9Z,12Z)/0:0); DG(18:0/18:3(9Z,12Z,15Z)/0:0); DG(18:0/18:4(6Z,9Z,12Z,15Z)/0:0); DG(18:0/20:0/0:0); DG(18:0/20:1(11Z)/0:0); DG(18:0/20:2(11Z,14Z)/0:0); DG(18:0/20:3(5Z,8Z,11Z)/0:0); DG(18:0/20:3(8Z,11Z,14Z)/0:0); DG(18:0/20:4(5Z,8Z,11Z,14Z)/0:0); DG(18:0/20:4(8Z,11Z,14Z,17Z)/0:0); DG(18:0/20:5(5Z,8Z,11Z,14Z,17Z)/0:0); DG(18:0/22:0/0:0); DG(18:0/22:1(13Z)/0:0); DG(18:0/22:2(13Z,16Z)/0:0); DG(18:0/22:4(7Z,10Z,13Z,16Z)/0:0); DG(18:0/22:5(4Z,7Z,10Z,13Z,16Z)/0:0); DG(18:0/22:5(7Z,10Z,13Z,16Z,19Z)/0:0); DG(18:0/22:6(4Z,7Z,10Z,13Z,16Z,19Z)/0:0); DG(18:0/24:0/0:0); DG(18:0/24:1(15Z)/0:0); DG(18:1(11Z)/14:0/0:0); DG(18:1(11Z)/14:1(9Z)/0:0); DG(18:1(11Z)/15:0/0:0); DG(18:1(11Z)/16:0/0:0); DG(18:1(11Z)/16:1(9Z)/0:0); DG(18:1(11Z)/18:0/0:0); DG(18:1(11Z)/18:1(11Z)/0:0); DG(18:1(11Z)/18:1(9Z)/0:0); DG(18:1(11Z)/18:2(9Z,12Z)/0:0); DG(18:1(11Z)/18:3(6Z,9Z,12Z)/0:0); DG(18:1(11Z)/18:3(9Z,12Z,15Z)/0:0); DG(18:1(11Z)/18:4(6Z,9Z,12Z,15Z)/0:0); DG(18:1(11Z)/20:0/0:0); DG(18:1(11Z)/20:1(11Z)/0:0); DG(18:1(11Z)/20:2(11Z,14Z)/0:0); DG(18:1(11Z)/20:3(5Z,8Z,11Z)/0:0); DG(18:1(11Z)/20:3(8Z,11Z,14Z)/0:0); DG(18:1(11Z)/20:4(5Z,8Z,11Z,14Z)/0:0); DG(18:1(11Z)/20:4(8Z,11Z,14Z,17Z)/0:0); DG(18:1(11Z)/20:5(5Z,8Z,11Z,14Z,17Z)/0:0); DG(18:1(11Z)/22:0/0:0); DG(18:1(11Z)/22:1(13Z)/0:0); DG(18:1(11Z)/22:2(13Z,16Z)/0:0); DG(18:1(11Z)/22:4(7Z,10Z,13Z,16Z)/0:0); DG(18:1(11Z)/22:5(4Z,7Z,10Z,13Z,16Z)/0:0); DG(18:1(11Z)/22:5(7Z,10Z,13Z,16Z,19Z)/0:0); DG(18:1(11Z)/22:6(4Z,7Z,10Z,13Z,16Z,19Z)/0:0); DG(18:1(11Z)/24:0/0:0); DG(18:1(11Z)/24:1(15Z)/0:0); DG(18:1(9Z)/14:0/0:0); DG(18:1(9Z)/14:1(9Z)/0:0); DG(18:1(9Z)/15:0/0:0); DG(18:1(9Z)/16:0/0:0); DG(18:1(9Z)/16:1(9Z)/0:0); DG(18:1(9Z)/18:0/0:0); DG(18:1(9Z)/18:1(11Z)/0:0); DG(18:1(9Z)/18:1(9Z)/0:0); DG(18:1(9Z)/18:2(9Z,12Z)/0:0); DG(18:1(9Z)/18:3(6Z,9Z,12Z)/0:0); DG(18:1(9Z)/18:3(9Z,12Z,15Z)/0:0); DG(18:1(9Z)/18:4(6Z,9Z,12Z,15Z)/0:0); DG(18:1(9Z)/20:0/0:0); DG(18:1(9Z)/20:1(11Z)/0:0); DG(18:1(9Z)/20:2(11Z,14Z)/0:0); DG(18:1(9Z)/20:3(5Z,8Z,11Z)/0:0); DG(18:1(9Z)/20:3(8Z,11Z,14Z)/0:0); DG(18:1(9Z)/20:4(5Z,8Z,11Z,14Z)/0:0); DG(18:1(9Z)/20:4(8Z,11Z,14Z,17Z)/0:0); DG(18:1(9Z)/20:5(5Z,8Z,11Z,14Z,17Z)/0:0); DG(18:1(9Z)/22:0/0:0); DG(18:1(9Z)/22:1(13Z)/0:0); DG(18:1(9Z)/22:2(13Z,16Z)/0:0); DG(18:1(9Z)/22:4(7Z,10Z,13Z,16Z)/0:0); DG(18:1(9Z)/22:5(4Z,7Z,10Z,13Z,16Z)/0:0); DG(18:1(9Z)/22:5(7Z,10Z,13Z,16Z,19Z)/0:0); DG(18:1(9Z)/22:6(4Z,7Z,10Z,13Z,16Z,19Z)/0:0); DG(18:1(9Z)/24:0/0:0); DG(18:1(9Z)/24:1(15Z)/0:0); DG(18:2(9Z,12Z)/14:0/0:0); DG(18:2(9Z,12Z)/14:1(9Z)/0:0); DG(18:2(9Z,12Z)/15:0/0:0); DG(18:2(9Z,12Z)/16:0/0:0); DG(18:2(9Z,12Z)/16:1(9Z)/0:0); DG(18:2(9Z,12Z)/18:0/0:0); DG(18:2(9Z,12Z)/18:1(11Z)/0:0); DG(18:2(9Z,12Z)/18:1(9Z)/0:0); DG(18:2(9Z,12Z)/18:2(9Z,12Z)/0:0); DG(18:2(9Z,12Z)/18:3(6Z,9Z,12Z)/0:0); DG(18:2(9Z,12Z)/18:3(9Z,12Z,15Z)/0:0); DG(18:2(9Z,12Z)/18:4(6Z,9Z,12Z,15Z)/0:0); DG(18:2(9Z,12Z)/20:0/0:0); DG(18:2(9Z,12Z)/20:1(11Z)/0:0); DG(18:2(9Z,12Z)/20:2(11Z,14Z)/0:0); DG(18:2(9Z,12Z)/20:3(5Z,8Z,11Z)/0:0); DG(18:2(9Z,12Z)/20:3(8Z,11Z,14Z)/0:0); DG(18:2(9Z,12Z)/20:4(5Z,8Z,11Z,14Z)/0:0); DG(18:2(9Z,12Z)/20:4(8Z,11Z,14Z,17Z)/0:0); DG(18:2(9Z,12Z)/20:5(5Z,8Z,11Z,14Z,17Z)/0:0); DG(18:2(9Z,12Z)/22:0/0:0); DG(18:2(9Z,12Z)/22:1(13Z)/0:0); DG(18:2(9Z,12Z)/22:2(13Z,16Z)/0:0); DG(18:2(9Z,12Z)/22:4(7Z,10Z,13Z,16Z)/0:0); DG(18:2(9Z,12Z)/22:5(4Z,7Z,10Z,13Z,16Z)/0:0); DG(18:2(9Z,12Z)/22:5(7Z,10Z,13Z,16Z,19Z)/0:0); DG(18:2(9Z,12Z)/22:6(4Z,7Z,10Z,13Z,16Z,19Z)/0:0); DG(18:2(9Z,12Z)/24:0/0:0); DG(18:2(9Z,12Z)/24:1(15Z)/0:0); DG(18:3(6Z,9Z,12Z)/14:0/0:0); DG(18:3(6Z,9Z,12Z)/14:1(9Z)/0:0); DG(18:3(6Z,9Z,12Z)/15:0/0:0); DG(18:3(6Z,9Z,12Z)/16:0/0:0); DG(18:3(6Z,9Z,12Z)/16:1(9Z)/0:0); DG(18:3(6Z,9Z,12Z)/18:0/0:0); DG(18:3(6Z,9Z,12Z)/18:1(11Z)/0:0); DG(18:3(6Z,9Z,12Z)/18:1(9Z)/0:0); DG(18:3(6Z,9Z,12Z)/18:2(9Z,12Z)/0:0); DG(18:3(6Z,9Z,12Z)/18:3(6Z,9Z,12Z)/0:0); DG(18:3(6Z,9Z,12Z)/18:3(9Z,12Z,15Z)/0:0); DG(18:3(6Z,9Z,12Z)/18:4(6Z,9Z,12Z,15Z)/0:0); DG(18:3(6Z,9Z,12Z)/20:0/0:0); DG(18:3(6Z,9Z,12Z)/20:1(11Z)/0:0); DG(18:3(6Z,9Z,12Z)/20:2(11Z,14Z)/0:0); DG(18:3(6Z,9Z,12Z)/20:3(5Z,8Z,11Z)/0:0); DG(18:3(6Z,9Z,12Z)/20:3(8Z,11Z,14Z)/0:0); DG(18:3(6Z,9Z,12Z)/20:4(5Z,8Z,11Z,14Z)/0:0); DG(18:3(6Z,9Z,12Z)/20:4(8Z,11Z,14Z,17Z)/0:0); DG(18:3(6Z,9Z,12Z)/20:5(5Z,8Z,11Z,14Z,17Z)/0:0); DG(18:3(6Z,9Z,12Z)/22:0/0:0); DG(18:3(6Z,9Z,12Z)/22:1(13Z)/0:0); DG(18:3(6Z,9Z,12Z)/22:2(13Z,16Z)/0:0); DG(18:3(6Z,9Z,12Z)/22:4(7Z,10Z,13Z,16Z)/0:0); DG(18:3(6Z,9Z,12Z)/22:5(4Z,7Z,10Z,13Z,16Z)/0:0); DG(18:3(6Z,9Z,12Z)/22:5(7Z,10Z,13Z,16Z,19Z)/0:0); DG(18:3(6Z,9Z,12Z)/22:6(4Z,7Z,10Z,13Z,16Z,19Z)/0:0); DG(18:3(6Z,9Z,12Z)/24:0/0:0); DG(18:3(6Z,9Z,12Z)/24:1(15Z)/0:0); DG(18:3(9Z,12Z,15Z)/14:0/0:0); DG(18:3(9Z,12Z,15Z)/14:1(9Z)/0:0); DG(18:3(9Z,12Z,15Z)/15:0/0:0); DG(18:3(9Z,12Z,15Z)/16:0/0:0); DG(18:3(9Z,12Z,15Z)/16:1(9Z)/0:0); DG(18:3(9Z,12Z,15Z)/18:0/0:0); DG(18:3(9Z,12Z,15Z)/18:1(11Z)/0:0); DG(18:3(9Z,12Z,15Z)/18:1(9Z)/0:0); DG(18:3(9Z,12Z,15Z)/18:2(9Z,12Z)/0:0); DG(18:3(9Z,12Z,15Z)/18:3(6Z,9Z,12Z)/0:0); DG(18:3(9Z,12Z,15Z)/18:3(9Z,12Z,15Z)/0:0); DG(18:3(9Z,12Z,15Z)/18:4(6Z,9Z,12Z,15Z)/0:0); DG(18:3(9Z,12Z,15Z)/20:0/0:0); DG(18:3(9Z,12Z,15Z)/20:1(11Z)/0:0); DG(18:3(9Z,12Z,15Z)/20:2(11Z,14Z)/0:0); DG(18:3(9Z,12Z,15Z)/20:3(5Z,8Z,11Z)/0:0); DG(18:3(9Z,12Z,15Z)/20:3(8Z,11Z,14Z)/0:0); DG(18:3(9Z,12Z,15Z)/20:4(5Z,8Z,11Z,14Z)/0:0); DG(18:3(9Z,12Z,15Z)/20:4(8Z,11Z,14Z,17Z)/0:0); DG(18:3(9Z,12Z,15Z)/20:5(5Z,8Z,11Z,14Z,17Z)/0:0); DG(18:3(9Z,12Z,15Z)/22:0/0:0); DG(18:3(9Z,12Z,15Z)/22:1(13Z)/0:0); DG(18:3(9Z,12Z,15Z)/22:2(13Z,16Z)/0:0); DG(18:3(9Z,12Z,15Z)/22:4(7Z,10Z,13Z,16Z)/0:0); DG(18:3(9Z,12Z,15Z)/22:5(4Z,7Z,10Z,13Z,16Z)/0:0); DG(18:3(9Z,12Z,15Z)/22:5(7Z,10Z,13Z,16Z,19Z)/0:0); DG(18:3(9Z,12Z,15Z)/22:6(4Z,7Z,10Z,13Z,16Z,19Z)/0:0); DG(18:3(9Z,12Z,15Z)/24:0/0:0); DG(18:3(9Z,12Z,15Z)/24:1(15Z)/0:0); DG(18:4(6Z,9Z,12Z,15Z)/14:0/0:0); DG(18:4(6Z,9Z,12Z,15Z)/14:1(9Z)/0:0); DG(18:4(6Z,9Z,12Z,15Z)/15:0/0:0); DG(18:4(6Z,9Z,12Z,15Z)/16:0/0:0); DG(18:4(6Z,9Z,12Z,15Z)/16:1(9Z)/0:0); DG(18:4(6Z,9Z,12Z,15Z)/18:0/0:0); DG(18:4(6Z,9Z,12Z,15Z)/18:1(11Z)/0:0); DG(18:4(6Z,9Z,12Z,15Z)/18:1(9Z)/0:0); DG(18:4(6Z,9Z,12Z,15Z)/18:2(9Z,12Z)/0:0); DG(18:4(6Z,9Z,12Z,15Z)/18:3(6Z,9Z,12Z)/0:0); DG(18:4(6Z,9Z,12Z,15Z)/18:3(9Z,12Z,15Z)/0:0); DG(18:4(6Z,9Z,12Z,15Z)/18:4(6Z,9Z,12Z,15Z)/0:0); DG(18:4(6Z,9Z,12Z,15Z)/20:0/0:0); DG(18:4(6Z,9Z,12Z,15Z)/20:1(11Z)/0:0); DG(18:4(6Z,9Z,12Z,15Z)/20:2(11Z,14Z)/0:0); DG(18:4(6Z,9Z,12Z,15Z)/20:3(5Z,8Z,11Z)/0:0); DG(18:4(6Z,9Z,12Z,15Z)/20:3(8Z,11Z,14Z)/0:0); DG(18:4(6Z,9Z,12Z,15Z)/20:4(5Z,8Z,11Z,14Z)/0:0); DG(18:4(6Z,9Z,12Z,15Z)/20:4(8Z,11Z,14Z,17Z)/0:0); DG(18:4(6Z,9Z,12Z,15Z)/20:5(5Z,8Z,11Z,14Z,17Z)/0:0); DG(18:4(6Z,9Z,12Z,15Z)/22:0/0:0); DG(18:4(6Z,9Z,12Z,15Z)/22:1(13Z)/0:0); DG(18:4(6Z,9Z,12Z,15Z)/22:2(13Z,16Z)/0:0); DG(18:4(6Z,9Z,12Z,15Z)/22:4(7Z,10Z,13Z,16Z)/0:0); DG(18:4(6Z,9Z,12Z,15Z)/22:5(4Z,7Z,10Z,13Z,16Z)/0:0); DG(18:4(6Z,9Z,12Z,15Z)/22:5(7Z,10Z,13Z,16Z,19Z)/0:0); DG(18:4(6Z,9Z,12Z,15Z)/22:6(4Z,7Z,10Z,13Z,16Z,19Z)/0:0); DG(18:4(6Z,9Z,12Z,15Z)/24:0/0:0); DG(18:4(6Z,9Z,12Z,15Z)/24:1(15Z)/0:0); DG(20:0/14:0/0:0); DG(20:0/14:1(9Z)/0:0); DG(20:0/15:0/0:0); DG(20:0/16:0/0:0); DG(20:0/16:1(9Z)/0:0); DG(20:0/18:0/0:0); DG(20:0/18:1(11Z)/0:0); DG(20:0/18:1(9Z)/0:0); DG(20:0/18:2(9Z,12Z)/0:0); DG(20:0/18:3(6Z,9Z,12Z)/0:0); DG(20:0/18:3(9Z,12Z,15Z)/0:0); DG(20:0/18:4(6Z,9Z,12Z,15Z)/0:0); DG(20:0/20:0/0:0); DG(20:0/20:1(11Z)/0:0); DG(20:0/20:2(11Z,14Z)/0:0); DG(20:0/20:3(5Z,8Z,11Z)/0:0); DG(20:0/20:3(8Z,11Z,14Z)/0:0); DG(20:0/20:4(5Z,8Z,11Z,14Z)/0:0); DG(20:0/20:4(8Z,11Z,14Z,17Z)/0:0); DG(20:0/20:5(5Z,8Z,11Z,14Z,17Z)/0:0); DG(20:0/22:0/0:0); DG(20:0/22:1(13Z)/0:0); DG(20:0/22:2(13Z,16Z)/0:0); DG(20:0/22:4(7Z,10Z,13Z,16Z)/0:0); DG(20:0/22:5(4Z,7Z,10Z,13Z,16Z)/0:0); DG(20:0/22:5(7Z,10Z,13Z,16Z,19Z)/0:0); DG(20:0/22:6(4Z,7Z,10Z,13Z,16Z,19Z)/0:0); DG(20:0/24:0/0:0); DG(20:0/24:1(15Z)/0:0); DG(20:1(11Z)/14:0/0:0); DG(20:1(11Z)/14:1(9Z)/0:0); DG(20:1(11Z)/15:0/0:0); DG(20:1(11Z)/16:0/0:0); DG(20:1(11Z)/16:1(9Z)/0:0); DG(20:1(11Z)/18:0/0:0); DG(20:1(11Z)/18:1(11Z)/0:0); DG(20:1(11Z)/18:1(9Z)/0:0); DG(20:1(11Z)/18:2(9Z,12Z)/0:0); DG(20:1(11Z)/18:3(6Z,9Z,12Z)/0:0); DG(20:1(11Z)/18:3(9Z,12Z,15Z)/0:0); DG(20:1(11Z)/18:4(6Z,9Z,12Z,15Z)/0:0); DG(20:1(11Z)/20:0/0:0); DG(20:1(11Z)/20:1(11Z)/0:0); DG(20:1(11Z)/20:2(11Z,14Z)/0:0); DG(20:1(11Z)/20:3(5Z,8Z,11Z)/0:0); DG(20:1(11Z)/20:3(8Z,11Z,14Z)/0:0); DG(20:1(11Z)/20:4(5Z,8Z,11Z,14Z)/0:0); DG(20:1(11Z)/20:4(8Z,11Z,14Z,17Z)/0:0); DG(20:1(11Z)/20:5(5Z,8Z,11Z,14Z,17Z)/0:0); DG(20:1(11Z)/22:0/0:0); DG(20:1(11Z)/22:1(13Z)/0:0); DG(20:1(11Z)/22:2(13Z,16Z)/0:0); DG(20:1(11Z)/22:4(7Z,10Z,13Z,16Z)/0:0); DG(20:1(11Z)/22:5(4Z,7Z,10Z,13Z,16Z)/0:0); DG(20:1(11Z)/22:5(7Z,10Z,13Z,16Z,19Z)/0:0); DG(20:1(11Z)/22:6(4Z,7Z,10Z,13Z,16Z,19Z)/0:0); DG(20:1(11Z)/24:0/0:0); DG(20:1(11Z)/24:1(15Z)/0:0); DG(20:2(11Z,14Z)/14:0/0:0); DG(20:2(11Z,14Z)/14:1(9Z)/0:0); DG(20:2(11Z,14Z)/15:0/0:0); DG(20:2(11Z,14Z)/16:0/0:0); DG(20:2(11Z,14Z)/16:1(9Z)/0:0); DG(20:2(11Z,14Z)/18:0/0:0); DG(20:2(11Z,14Z)/18:1(11Z)/0:0); DG(20:2(11Z,14Z)/18:1(9Z)/0:0); DG(20:2(11Z,14Z)/18:2(9Z,12Z)/0:0); DG(20:2(11Z,14Z)/18:3(6Z,9Z,12Z)/0:0); DG(20:2(11Z,14Z)/18:3(9Z,12Z,15Z)/0:0); DG(20:2(11Z,14Z)/18:4(6Z,9Z,12Z,15Z)/0:0); DG(20:2(11Z,14Z)/20:0/0:0); DG(20:2(11Z,14Z)/20:1(11Z)/0:0); DG(20:2(11Z,14Z)/20:2(11Z,14Z)/0:0); DG(20:2(11Z,14Z)/20:3(5Z,8Z,11Z)/0:0); DG(20:2(11Z,14Z)/20:3(8Z,11Z,14Z)/0:0); DG(20:2(11Z,14Z)/20:4(5Z,8Z,11Z,14Z)/0:0); DG(20:2(11Z,14Z)/20:4(8Z,11Z,14Z,17Z)/0:0); DG(20:2(11Z,14Z)/20:5(5Z,8Z,11Z,14Z,17Z)/0:0); DG(20:2(11Z,14Z)/22:0/0:0); DG(20:2(11Z,14Z)/22:1(13Z)/0:0); DG(20:2(11Z,14Z)/22:2(13Z,16Z)/0:0); DG(20:2(11Z,14Z)/22:4(7Z,10Z,13Z,16Z)/0:0); DG(20:2(11Z,14Z)/22:5(4Z,7Z,10Z,13Z,16Z)/0:0); DG(20:2(11Z,14Z)/22:5(7Z,10Z,13Z,16Z,19Z)/0:0); DG(20:2(11Z,14Z)/22:6(4Z,7Z,10Z,13Z,16Z,19Z)/0:0); DG(20:2(11Z,14Z)/24:0/0:0); DG(20:2(11Z,14Z)/24:1(15Z)/0:0); DG(20:3(5Z,8Z,11Z)/14:0/0:0); DG(20:3(5Z,8Z,11Z)/14:1(9Z)/0:0); DG(20:3(5Z,8Z,11Z)/15:0/0:0); DG(20:3(5Z,8Z,11Z)/16:0/0:0); DG(20:3(5Z,8Z,11Z)/16:1(9Z)/0:0); DG(20:3(5Z,8Z,11Z)/18:0/0:0); DG(20:3(5Z,8Z,11Z)/18:1(11Z)/0:0); DG(20:3(5Z,8Z,11Z)/18:1(9Z)/0:0); DG(20:3(5Z,8Z,11Z)/18:2(9Z,12Z)/0:0); DG(20:3(5Z,8Z,11Z)/18:3(6Z,9Z,12Z)/0:0); DG(20:3(5Z,8Z,11Z)/18:3(9Z,12Z,15Z)/0:0); DG(20:3(5Z,8Z,11Z)/18:4(6Z,9Z,12Z,15Z)/0:0); DG(20:3(5Z,8Z,11Z)/20:0/0:0); DG(20:3(5Z,8Z,11Z)/20:1(11Z)/0:0); DG(20:3(5Z,8Z,11Z)/20:2(11Z,14Z)/0:0); DG(20:3(5Z,8Z,11Z)/20:3(5Z,8Z,11Z)/0:0); DG(20:3(5Z,8Z,11Z)/20:3(8Z,11Z,14Z)/0:0); DG(20:3(5Z,8Z,11Z)/20:4(5Z,8Z,11Z,14Z)/0:0); DG(20:3(5Z,8Z,11Z)/20:4(8Z,11Z,14Z,17Z)/0:0); DG(20:3(5Z,8Z,11Z)/20:5(5Z,8Z,11Z,14Z,17Z)/0:0); DG(20:3(5Z,8Z,11Z)/22:0/0:0); DG(20:3(5Z,8Z,11Z)/22:1(13Z)/0:0); DG(20:3(5Z,8Z,11Z)/22:2(13Z,16Z)/0:0); DG(20:3(5Z,8Z,11Z)/22:4(7Z,10Z,13Z,16Z)/0:0); DG(20:3(5Z,8Z,11Z)/22:5(4Z,7Z,10Z,13Z,16Z)/0:0); DG(20:3(5Z,8Z,11Z)/22:5(7Z,10Z,13Z,16Z,19Z)/0:0); DG(20:3(5Z,8Z,11Z)/22:6(4Z,7Z,10Z,13Z,16Z,19Z)/0:0); DG(20:3(5Z,8Z,11Z)/24:0/0:0); DG(20:3(5Z,8Z,11Z)/24:1(15Z)/0:0); DG(20:3(8Z,11Z,14Z)/14:0/0:0); DG(20:3(8Z,11Z,14Z)/14:1(9Z)/0:0); DG(20:3(8Z,11Z,14Z)/15:0/0:0); DG(20:3(8Z,11Z,14Z)/16:0/0:0); DG(20:3(8Z,11Z,14Z)/16:1(9Z)/0:0); DG(20:3(8Z,11Z,14Z)/18:0/0:0); DG(20:3(8Z,11Z,14Z)/18:1(11Z)/0:0); DG(20:3(8Z,11Z,14Z)/18:1(9Z)/0:0); DG(20:3(8Z,11Z,14Z)/18:2(9Z,12Z)/0:0); DG(20:3(8Z,11Z,14Z)/18:3(6Z,9Z,12Z)/0:0); DG(20:3(8Z,11Z,14Z)/18:3(9Z,12Z,15Z)/0:0); DG(20:3(8Z,11Z,14Z)/18:4(6Z,9Z,12Z,15Z)/0:0); DG(20:3(8Z,11Z,14Z)/20:0/0:0); DG(20:3(8Z,11Z,14Z)/20:1(11Z)/0:0); DG(20:3(8Z,11Z,14Z)/20:2(11Z,14Z)/0:0); DG(20:3(8Z,11Z,14Z)/20:3(5Z,8Z,11Z)/0:0); DG(20:3(8Z,11Z,14Z)/20:3(8Z,11Z,14Z)/0:0); DG(20:3(8Z,11Z,14Z)/20:4(5Z,8Z,11Z,14Z)/0:0); DG(20:3(8Z,11Z,14Z)/20:4(8Z,11Z,14Z,17Z)/0:0); DG(20:3(8Z,11Z,14Z)/20:5(5Z,8Z,11Z,14Z,17Z)/0:0); DG(20:3(8Z,11Z,14Z)/22:0/0:0); DG(20:3(8Z,11Z,14Z)/22:1(13Z)/0:0); DG(20:3(8Z,11Z,14Z)/22:2(13Z,16Z)/0:0); DG(20:3(8Z,11Z,14Z)/22:4(7Z,10Z,13Z,16Z)/0:0); DG(20:3(8Z,11Z,14Z)/22:5(4Z,7Z,10Z,13Z,16Z)/0:0); DG(20:3(8Z,11Z,14Z)/22:5(7Z,10Z,13Z,16Z,19Z)/0:0); DG(20:3(8Z,11Z,14Z)/22:6(4Z,7Z,10Z,13Z,16Z,19Z)/0:0); DG(20:3(8Z,11Z,14Z)/24:0/0:0); DG(20:3(8Z,11Z,14Z)/24:1(15Z)/0:0); DG(20:4(5Z,8Z,11Z,14Z)/14:0/0:0); DG(20:4(5Z,8Z,11Z,14Z)/14:1(9Z)/0:0); DG(20:4(5Z,8Z,11Z,14Z)/15:0/0:0); DG(20:4(5Z,8Z,11Z,14Z)/16:0/0:0); DG(20:4(5Z,8Z,11Z,14Z)/16:1(9Z)/0:0); DG(20:4(5Z,8Z,11Z,14Z)/18:0/0:0); DG(20:4(5Z,8Z,11Z,14Z)/18:1(11Z)/0:0); DG(20:4(5Z,8Z,11Z,14Z)/18:1(9Z)/0:0); DG(20:4(5Z,8Z,11Z,14Z)/18:2(9Z,12Z)/0:0); DG(20:4(5Z,8Z,11Z,14Z)/18:3(6Z,9Z,12Z)/0:0); DG(20:4(5Z,8Z,11Z,14Z)/18:3(9Z,12Z,15Z)/0:0); DG(20:4(5Z,8Z,11Z,14Z)/18:4(6Z,9Z,12Z,15Z)/0:0); DG(20:4(5Z,8Z,11Z,14Z)/20:0/0:0); DG(20:4(5Z,8Z,11Z,14Z)/20:1(11Z)/0:0); DG(20:4(5Z,8Z,11Z,14Z)/20:2(11Z,14Z)/0:0); DG(20:4(5Z,8Z,11Z,14Z)/20:3(5Z,8Z,11Z)/0:0); DG(20:4(5Z,8Z,11Z,14Z)/20:3(8Z,11Z,14Z)/0:0); DG(20:4(5Z,8Z,11Z,14Z)/20:4(5Z,8Z,11Z,14Z)/0:0); DG(20:4(5Z,8Z,11Z,14Z)/20:4(8Z,11Z,14Z,17Z)/0:0); DG(20:4(5Z,8Z,11Z,14Z)/20:5(5Z,8Z,11Z,14Z,17Z)/0:0); DG(20:4(5Z,8Z,11Z,14Z)/22:0/0:0); DG(20:4(5Z,8Z,11Z,14Z)/22:1(13Z)/0:0); DG(20:4(5Z,8Z,11Z,14Z)/22:2(13Z,16Z)/0:0); DG(20:4(5Z,8Z,11Z,14Z)/22:4(7Z,10Z,13Z,16Z)/0:0); DG(20:4(5Z,8Z,11Z,14Z)/22:5(4Z,7Z,10Z,13Z,16Z)/0:0); DG(20:4(5Z,8Z,11Z,14Z)/22:5(7Z,10Z,13Z,16Z,19Z)/0:0); DG(20:4(5Z,8Z,11Z,14Z)/22:6(4Z,7Z,10Z,13Z,16Z,19Z)/0:0); DG(20:4(5Z,8Z,11Z,14Z)/24:0/0:0); DG(20:4(5Z,8Z,11Z,14Z)/24:1(15Z)/0:0); DG(20:4(8Z,11Z,14Z,17Z)/14:0/0:0); DG(20:4(8Z,11Z,14Z,17Z)/14:1(9Z)/0:0); DG(20:4(8Z,11Z,14Z,17Z)/15:0/0:0); DG(20:4(8Z,11Z,14Z,17Z)/16:0/0:0); DG(20:4(8Z,11Z,14Z,17Z)/16:1(9Z)/0:0); DG(20:4(8Z,11Z,14Z,17Z)/18:0/0:0); DG(20:4(8Z,11Z,14Z,17Z)/18:1(11Z)/0:0); DG(20:4(8Z,11Z,14Z,17Z)/18:1(9Z)/0:0); DG(20:4(8Z,11Z,14Z,17Z)/18:2(9Z,12Z)/0:0); DG(20:4(8Z,11Z,14Z,17Z)/18:3(6Z,9Z,12Z)/0:0); DG(20:4(8Z,11Z,14Z,17Z)/18:3(9Z,12Z,15Z)/0:0); DG(20:4(8Z,11Z,14Z,17Z)/18:4(6Z,9Z,12Z,15Z)/0:0); DG(20:4(8Z,11Z,14Z,17Z)/20:0/0:0); DG(20:4(8Z,11Z,14Z,17Z)/20:1(11Z)/0:0); DG(20:4(8Z,11Z,14Z,17Z)/20:2(11Z,14Z)/0:0); DG(20:4(8Z,11Z,14Z,17Z)/20:3(5Z,8Z,11Z)/0:0); DG(20:4(8Z,11Z,14Z,17Z)/20:3(8Z,11Z,14Z)/0:0); DG(20:4(8Z,11Z,14Z,17Z)/20:4(5Z,8Z,11Z,14Z)/0:0); DG(20:4(8Z,11Z,14Z,17Z)/20:4(8Z,11Z,14Z,17Z)/0:0); DG(20:4(8Z,11Z,14Z,17Z)/20:5(5Z,8Z,11Z,14Z,17Z)/0:0); DG(20:4(8Z,11Z,14Z,17Z)/22:0/0:0); DG(20:4(8Z,11Z,14Z,17Z)/22:1(13Z)/0:0); DG(20:4(8Z,11Z,14Z,17Z)/22:2(13Z,16Z)/0:0); DG(20:4(8Z,11Z,14Z,17Z)/22:4(7Z,10Z,13Z,16Z)/0:0); DG(20:4(8Z,11Z,14Z,17Z)/22:5(4Z,7Z,10Z,13Z,16Z)/0:0); DG(20:4(8Z,11Z,14Z,17Z)/22:5(7Z,10Z,13Z,16Z,19Z)/0:0); DG(20:4(8Z,11Z,14Z,17Z)/22:6(4Z,7Z,10Z,13Z,16Z,19Z)/0:0); DG(20:4(8Z,11Z,14Z,17Z)/24:0/0:0); DG(20:4(8Z,11Z,14Z,17Z)/24:1(15Z)/0:0); DG(20:5(5Z,8Z,11Z,14Z,17Z)/14:0/0:0); DG(20:5(5Z,8Z,11Z,14Z,17Z)/14:1(9Z)/0:0); DG(20:5(5Z,8Z,11Z,14Z,17Z)/15:0/0:0); DG(20:5(5Z,8Z,11Z,14Z,17Z)/16:0/0:0); DG(20:5(5Z,8Z,11Z,14Z,17Z)/16:1(9Z)/0:0); DG(20:5(5Z,8Z,11Z,14Z,17Z)/18:0/0:0); DG(20:5(5Z,8Z,11Z,14Z,17Z)/18:1(11Z)/0:0); DG(20:5(5Z,8Z,11Z,14Z,17Z)/18:1(9Z)/0:0); DG(20:5(5Z,8Z,11Z,14Z,17Z)/18:2(9Z,12Z)/0:0); DG(20:5(5Z,8Z,11Z,14Z,17Z)/18:3(6Z,9Z,12Z)/0:0); DG(20:5(5Z,8Z,11Z,14Z,17Z)/18:3(9Z,12Z,15Z)/0:0); DG(20:5(5Z,8Z,11Z,14Z,17Z)/18:4(6Z,9Z,12Z,15Z)/0:0); DG(20:5(5Z,8Z,11Z,14Z,17Z)/20:0/0:0); DG(20:5(5Z,8Z,11Z,14Z,17Z)/20:1(11Z)/0:0); DG(20:5(5Z,8Z,11Z,14Z,17Z)/20:2(11Z,14Z)/0:0); DG(20:5(5Z,8Z,11Z,14Z,17Z)/20:3(5Z,8Z,11Z)/0:0); DG(20:5(5Z,8Z,11Z,14Z,17Z)/20:3(8Z,11Z,14Z)/0:0); DG(20:5(5Z,8Z,11Z,14Z,17Z)/20:4(5Z,8Z,11Z,14Z)/0:0); DG(20:5(5Z,8Z,11Z,14Z,17Z)/20:4(8Z,11Z,14Z,17Z)/0:0); DG(20:5(5Z,8Z,11Z,14Z,17Z)/20:5(5Z,8Z,11Z,14Z,17Z)/0:0); DG(20:5(5Z,8Z,11Z,14Z,17Z)/22:0/0:0); DG(20:5(5Z,8Z,11Z,14Z,17Z)/22:1(13Z)/0:0); DG(20:5(5Z,8Z,11Z,14Z,17Z)/22:2(13Z,16Z)/0:0); DG(20:5(5Z,8Z,11Z,14Z,17Z)/22:4(7Z,10Z,13Z,16Z)/0:0); DG(20:5(5Z,8Z,11Z,14Z,17Z)/22:5(4Z,7Z,10Z,13Z,16Z)/0:0); DG(20:5(5Z,8Z,11Z,14Z,17Z)/22:5(7Z,10Z,13Z,16Z,19Z)/0:0); DG(20:5(5Z,8Z,11Z,14Z,17Z)/22:6(4Z,7Z,10Z,13Z,16Z,19Z)/0:0); DG(20:5(5Z,8Z,11Z,14Z,17Z)/24:0/0:0); DG(20:5(5Z,8Z,11Z,14Z,17Z)/24:1(15Z)/0:0); DG(22:0/14:0/0:0); DG(22:0/14:1(9Z)/0:0); DG(22:0/15:0/0:0); DG(22:0/16:0/0:0); DG(22:0/16:1(9Z)/0:0); DG(22:0/18:0/0:0); DG(22:0/18:1(11Z)/0:0); DG(22:0/18:1(9Z)/0:0); DG(22:0/18:2(9Z,12Z)/0:0); DG(22:0/18:3(6Z,9Z,12Z)/0:0); DG(22:0/18:3(9Z,12Z,15Z)/0:0); DG(22:0/18:4(6Z,9Z,12Z,15Z)/0:0); DG(22:0/20:0/0:0); DG(22:0/20:1(11Z)/0:0); DG(22:0/20:2(11Z,14Z)/0:0); DG(22:0/20:3(5Z,8Z,11Z)/0:0)